EMBL GEMs Leptotrichia wadei DSM 19758: Purine and Pyrimidine Biosynthesis
Organism: Leptotrichia wadei DSM 19758
22 reactions and 20 genes.
The model file names no subsystems; reactions are grouped by the subsystem or pathway that their identifiers have in BiGG, VMH, KEGG or MetaCyc, so a group may be only a fragment of its pathway.

1. Adenylosuccinate synthase (ADSS), EC 6.3.4.4
   L-Aspartate + GTP + IMP -> N6-(1,2-Dicarboxyethyl)-AMP + GDP + 2 H+ + Phosphate  (cytosol)
   Genes: FVE73_RS07115 [WP_018499121_1]

2. Adenylsuccinate lyase (ADSL1r), EC 4.3.2.2
   N6-(1,2-Dicarboxyethyl)-AMP <-> AMP + Fumarate  (cytosol)
   Genes: purB [WP_018499117_1]

3. Adenylosuccinate lyase (ADSL2r), EC 4.3.2.2
   (S)-2-[5-Amino-1-(5-phospho-D-ribosyl)imidazole-4-carboxamido]succinate <-> 5-Amino-1-(5-Phospho-D-ribosyl)imidazole-4-carboxamide + Fumarate  (cytosol)
   Genes: purB [WP_018499117_1]

4. Phosphoribosylaminoimidazolecarboxamide formyltransferase (AICART), EC 2.1.2.3
   10-Formyltetrahydrofolate + 5-Amino-1-(5-Phospho-D-ribosyl)imidazole-4-carboxamide <-> 5-Formamido-1-(5-phospho-D-ribosyl)imidazole-4-carboxamide + 5,6,7,8-Tetrahydrofolate  (cytosol)
   Genes: purH [WP_018499603_1]

5. IMP cyclohydrolase (IMPC), EC 3.5.4.10
   H2O + IMP <-> 5-Formamido-1-(5-phospho-D-ribosyl)imidazole-4-carboxamide  (cytosol)
   Genes: purH [WP_018499603_1]

6. Phosphoribosylglycinamide formyltransferase (GARFT), EC 2.1.2.2
   10-Formyltetrahydrofolate + N1-(5-Phospho-D-ribosyl)glycinamide <-> N2-Formyl-N1-(5-phospho-D-ribosyl)glycinamide + H+ + 5,6,7,8-Tetrahydrofolate  (cytosol)
   Genes: purN [WP_018497857_1]

7. Phosphoribosylformylglycinamidine synthase (PRFGS), EC 6.3.5.3
   ATP + N2-Formyl-N1-(5-phospho-D-ribosyl)glycinamide + L-Glutamine + H2O -> ADP + 2-(Formamido)-N1-(5-phospho-D-ribosyl)acetamidine + L-Glutamate + H+ + Phosphate  (cytosol)
   Genes: FVE73_RS06150 [WP_018497848_1]

8. Phosphoribosylaminoimidazole synthase (PRAIS), EC 6.3.3.1
   ATP + 2-(Formamido)-N1-(5-phospho-D-ribosyl)acetamidine -> ADP + 5-amino-1-(5-phospho-D-ribosyl)imidazole + 2 H+ + Phosphate  (cytosol)
   Genes: purM [WP_018497856_1]

9. Fumarate dependent DHORD (DHORDfum), EC 1.3.98.1
   (S)-Dihydroorotate + Fumarate -> Orotate + Succinate  (cytosol)
   Genes: FVE73_RS01885 [WP_018499406_1]

10. Orotate phosphoribosyltransferase (ORPT), EC 2.4.2.10
   Orotidine 5'-phosphate + Diphosphate <-> Orotate + 5-Phospho-alpha-D-ribose 1-diphosphate  (cytosol)
   Genes: pyrE [WP_018498612_1]

11. Glutamine phosphoribosyldiphosphate amidotransferase (GLUPRT), EC 2.4.2.14
   L-Glutamine + H2O + 5-Phospho-alpha-D-ribose 1-diphosphate -> L-Glutamate + Diphosphate + 5-Phospho-beta-D-ribosylamine  (cytosol)
   Genes: purF [WP_018497854_1]

12. Phosphoribosylglycinamide synthase (PRAGSr), EC 6.3.4.13
   ATP + Glycine + 5-Phospho-beta-D-ribosylamine <-> ADP + N1-(5-Phospho-D-ribosyl)glycinamide + H+ + Phosphate  (cytosol)
   Genes: purD [WP_018499614_1]

13. Aspartate carbamoyltransferase (ASPCT), EC 2.1.3.2
   L-Aspartate + Carbamoyl phosphate -> N-Carbamoyl-L-aspartate + H+ + Phosphate  (cytosol)
   Genes: pyrB [WP_018498606_1] or (pyrB [WP_018498606_1] and pyrI [WP_018498607_1])

14. Dihydroorotase (DHORTS), EC 3.5.2.3
   (S)-Dihydroorotate + H2O <-> N-Carbamoyl-L-aspartate + H+  (cytosol)
   Genes: FVE73_RS03475 [WP_018498611_1]

15. CTP synthase (glutamine) (CTPS2), EC 6.3.4.2
   ATP + L-Glutamine + H2O + UTP -> ADP + CTP + L-Glutamate + 2 H+ + Phosphate  (cytosol)
   Genes: pyrG [WP_018498303_1]

16. Dihydoorotic acid dehydrogenase  irreversible (DHORDi), EC 1.3.99.11
   (S)-Dihydroorotate + O2 -> Hydrogen peroxide + Orotate  (cytosol)
   Genes: FVE73_RS01885 [WP_018499406_1]

17. IMP dehydrogenase (IMPD), EC 1.1.1.205
   H2O + IMP + NAD+ -> H+ + NADH + Xanthosine 5'-phosphate  (cytosol)
   Genes: guaB [WP_018498906_1]

18. GMP synthase (GMPS), EC 6.3.5.2
   ATP + Ammonium + Xanthosine 5'-phosphate -> AMP + GMP + 2 H+ + Diphosphate  (cytosol)
   Genes: guaA [WP_018498301_1] or FVE73_RS08995 [WP_018498969_1]

19. Guanylate kinase  GMPdATP (GK2), EC 2.7.4.8
   DATP + GMP <-> DADP + GDP  (cytosol)
   Genes: gmk [WP_018498756_1]

20. GMP synthase (GMPS2), EC 6.3.5.2
   ATP + L-Glutamine + H2O + Xanthosine 5'-phosphate -> AMP + L-Glutamate + GMP + 2 H+ + Diphosphate  (cytosol)
   Genes: guaA [WP_018498301_1] or FVE73_RS08995 [WP_018498969_1]

21. Orotidine-5'-phosphate decarboxylase (OMPDC), EC 4.1.1.23
   H+ + Orotidine 5'-phosphate -> CO2 + UMP  (cytosol)
   Genes: pyrF [WP_018498609_1]

22. Phosphoribosylaminoimidazolesuccinocarboxamide synthase (PRASCSi), EC 6.3.2.6
   5-amino-1-(5-phospho-D-ribosyl)imidazole-4-carboxylate + L-Aspartate + ATP -> (S)-2-[5-Amino-1-(5-phospho-D-ribosyl)imidazole-4-carboxamido]succinate + ADP + H+ + Phosphate  (cytosol)
   Genes: purC [WP_018497853_1]

Genes: purB, FVE73_RS07115, purH, pyrB, pyrI, pyrG, FVE73_RS01885, FVE73_RS03475, purN, gmk, purF, guaA, FVE73_RS08995, guaB, pyrF, pyrE, purD, purM, purC, FVE73_RS06150